One subsystem of PS_utrecht_gapfilled_RCH2-4-Hydroxybenzoate (NJPBioInfoProjects/bf768_final_project_psimiae_database), a genome-scale metabolic model of an organism or community that the file does not name: 3 reactions and 5 genes.
The model file names no subsystems; reactions are grouped by the subsystem or pathway that their identifiers have in BiGG, VMH, KEGG or MetaCyc, so a group may be only a fragment of its pathway.

1. ATP:2-amino-4-hydroxy-6-hydroxymethyl-7,8-dihydropteridine 6'-pyrophosphotransferase, EC 2.7.6.3
   ATP + 6-hydroxymethyl dihydropterin → AMP + H+ + 2-Amino-4-hydroxy-6-hydroxymethyl-7-8-dihydropteridinediphosphate  (cytosol)
   Genes: PS417_25850 and PS417_23905

2. 2-Amino-4-hydroxy-6-(erythro-1,2,3-trihydroxypropyl) dihydropteridine triphosphate phosphohydrolase (alkaline optimum), EC 3.1.3.1
   3 H2O + 7,8-Dihydroneopterin 3'-triphosphate → 3 Phosphate + 3 H+ + Dihydroneopterin  (cytosol)
   Genes: PS417_11310 and PS417_03980 and PS417_09165

3. 5,6,7,8-tetrahydrobiopterin:NAD+ oxidoreductase, EC 1.5.1.34, 1.6.99.7
   Dihydrobiopterin + H+ + NADH → NAD + Tetrahydrobiopterin  (cytosol)

Genes: PS417_25850, PS417_23905, PS417_11310, PS417_03980, PS417_09165

Subsystem: Folate biosynthesis